NAD salvage pathway I (PNC VI cycle) in an organism or community that the file does not name
Subsystem of protein (wtscott31/megasphaera-mjr8396c-gem), a genome-scale metabolic model of an organism or community that the file does not name. It holds 8 reactions and 5 genes.

- H2O + NAD => 2 H+ + AMP + Nicotinamide ribonucleotide in the cytosol. NAD+ phosphohydrolase (EC 3.6.1.23, 3.6.1.9), encoded by WP_021913806.1 or WP_038445160.1.
- ATP + Nicotinamide ribonucleotide <=> PPi + NAD in the cytosol. ATP:nicotinamide-nucleotide adenylyltransferase (EC 2.7.7.18), encoded by WP_003810221.1.
- PRPP + Niacin => PPi + Nicotinate ribonucleotide in the cytosol. Nicotinate D-ribonucleotide:diphosphate phosphoribosyltransferase (EC 6.3.4.21), encoded by WP_021913441.1.
- ATP + Nicotinate ribonucleotide <=> PPi + Deamido-NAD in the cytosol. ATP:nicotinamide-nucleotide adenylyltransferase (EC 2.7.7.18), encoded by WP_003810221.1.
- ATP + NH3 + Deamido-NAD => PPi + 2 H+ + NAD + AMP in the cytosol. deamido-NAD+:ammonia ligase (AMP-forming) (EC 6.3.5.1), encoded by WP_038444599.1.
- H2O + ATP + L-Glutamine + Deamido-NAD => PPi + 2 H+ + NAD + AMP + L-Glutamate in the cytosol. Deamido-NAD+:L-glutamine amido-ligase (AMP-forming) (EC 6.3.5.1), encoded by WP_038444599.1.
- H2O + Deamido-NAD => 2 H+ + AMP + Nicotinate ribonucleotide in the cytosol. Deamino-NAD+ nucleotidohydrolase (EC 3.6.1.23, 3.6.1.9), encoded by WP_021913806.1 or WP_038445160.1.
- H2O + ATP + PRPP + Niacin => PPi + Phosphate + H+ + ADP + Nicotinate ribonucleotide in the cytosol. nicotinic acid mononucleotide pyrophosphorylase (EC 6.3.4.21), encoded by WP_021913441.1.